Pentose phosphate pathway in Subdoligranulum variabile
Subsystem of Subdoligranulum_variabile (ChildrenGutMicrobialGEMs), a genome-scale metabolic model of Subdoligranulum variabile. It holds 14 reactions.

reaction | equation | compartment | EC | gene rule | PMID
2-Deoxy-D-ribose 1-phosphate 1,5-phosphomutase | deoxyribose-1-phosphate ⇌ deoxyribose-5-phosphate | cytosol | 5.4.2.7 | - | -
Deoxyribokinase | ADP + deoxyribose-5-phosphate ⇌ ATP + Thyminose | cytosol | 2.7.1.15 | - | -
2-Deoxy-D-ribose-5-phosphate acetaldehyde-lyase | deoxyribose-5-phosphate ⇌ Acetaldehyde + Glyceraldehyde3-phosphate | cytosol | 4.1.2.4 | - | -
Sedoheptulose-7-phosphate:D-glyceraldehyde-3-phosphate | Glyceraldehyde3-phosphate + Sedoheptulose7-phosphate ⇌ D-Xylulose5-phosphate + ribose-5-phosphate | cytosol | 2.2.1.1 | - | -
ATP:D-ribose 5-phosphotransferase | ATP + D-Ribose ⇌ ADP + ribose-5-phosphate | cytosol | 2.7.1.15 | - | -
ATP:D-ribose-5-phosphate pyrophosphotransferase | ATP + ribose-5-phosphate ⇌ AMP + PRPP | cytosol | 2.7.6.1 | - | -
D-Ribose-5-phosphate ketol-isomerase | ribose-5-phosphate ⇌ D-Ribulose5-phosphate | cytosol | 5.3.1.6 | - | -
D-Ribulose-5-phosphate 3-epimerase | D-Ribulose5-phosphate ⇌ D-Xylulose5-phosphate | cytosol | 5.1.3.1 | - | -
D-Xylulose 5-phosphate D-glyceraldehyde-3-phosphate-lyase | H+ + D-Xylulose5-phosphate + Phosphate → Acetylphosphate + H2O + Glyceraldehyde3-phosphate | cytosol | 4.1.2.22 | - | -
Sedoheptulose-7-phosphate:D-glyceraldehyde-3-phosphate | Glyceraldehyde3-phosphate + Sedoheptulose7-phosphate ⇌ D-fructose-6-phosphate + D-Erythrose4-phosphate | cytosol | 2.2.1.2 | - | -
2-dehydro-3-deoxy-D-gluconate-6-phosphate | 2-Keto-3-deoxy-6-phosphogluconate ⇌ Glyceraldehyde3-phosphate + Pyruvate | cytosol | 4.1.2.- | - | -
D-Ribose 1,5-phosphomutase | Ribose 1-phosphate ⇌ ribose-5-phosphate | cytosol | 5.4.2.2 | - | -
ATP:2-dehydro-3-deoxy-D-gluconate 6-phosphotransferase | ATP + 2-keto-3-deoxygluconate ⇌ ADP + 2-Keto-3-deoxy-6-phosphogluconate | cytosol | 2.7.1.45 | - | -
ATP:D-Gluconate 6-phosphotransferase | ATP + GLCN ⇌ ADP + 6-Phospho-D-gluconate | cytosol | 2.7.1.12 | - | -